One subsystem of halo_metacycmodel_50 (Halo-GEM), a genome-scale metabolic model of an organism that the file does not name: 3 reactions and 4 genes.

1. acetate kinase, EC 2.7.2.1
   acetate + ATP ⇌ acetyl phosphate + ADP  (system)
   Genes: g0103 or g2905

2. phosphate acetyltransferase;phosphotransacetylase, EC 2.3.1.8
   acetyl-CoA + phosphate ⇌ acetyl phosphate + coenzyme A  (system)
   Genes: g2904

3. crotonyl-CoA hydratase;(S)-3-hydroxybutanoyl-CoA hydratase;crotonase;(S)-3-hydroxybutanoyl-CoA hydro-lyase (crotonoyl-CoA-forming);3-hydroxybutyryl-CoA dehydratase, EC 4.2.1.150
   (S)-3-hydroxybutanoyl-CoA ⇌ crotonyl-CoA + H2O  (system)
   Genes: g2965

Subsystem: gallate degradation III (anaerobic)